Organism: Saccharomyces cerevisiae S288C
Source: YMDB

## Proteins
Probable 1-acyl-sn-glycerol-3-phosphate acyltransferase (SLC1, YDL052C, P33333); Glycerol-3-phosphate O-acyltransferase 1 (GPT1, YBL011W, P32784); Glycerol-3-phosphate O-acyltransferase 2 (GPT2, YKR067W, P36148); Lysophospholipid acyltransferase (ALE1, YOR175C, Q08548); CDP-diacylglycerol--glycerol-3-phosphate 3-phosphatidyltransferase (PGS1, YCL004W, P25578); Phosphatidate cytidylyltransferase (CDS1, YBR029C, P38221); Cardiolipin synthase (CRD1, YDL142C, Q07560); Lipase 5 (TGL5, YOR081C, Q12043); Lipase 4 (TGL4, YKR089C, P36165); Phosphatidylglycerophosphatase GEP4, mitochondrial (GEP4, YHR100C, P38812); Taz1p (N1NWI7); Cld1p (N1P9W4); Mitochondrial distribution and morphology protein 35 (MDM35, YKL053C-A, O60200); Mitochondrial distribution and morphology protein 10 (MDM10, YAL010C, P18409); Maintenance of mitochondrial morphology protein 1 (MMM1, YLL006W, P41800); Mitochondrial distribution and morphology protein 34 (MDM34, YGL219C, P53083); Phosphatidate cytidylyltransferase, mitochondrial (TAM41, YGR046W, P53230); Protein UPS1, mitochondrial (UPS1, YLR193C, Q05776); Lysophosphatidic acid:oleoyl-CoA acyltransferase 1 (LOA1, YPR139C, Q06508); Mitochondrial distribution and morphology protein 12 (MDM12, YOL009C, Q92328)

## Metabolites
Coenzyme A; Glycerol 3-phosphate; Pyrophosphate; LPA(16:0/0:0); Cytidine triphosphate; Palmityl-CoA; Dihydroxyacetone phosphate; Cytidine monophosphate; NADPH; NADP; hexadec-2-enoyl-CoA; palmitoyl-CoA; hydron; water; phosphate; PA(16:0/16:1(9Z)); CL(15:0/15:1(11Z)/15:1(9Z)/27:1(11Z)); 1-MLCL(0:0/16:0/16:0/16:0); 2-MLCL(16:0/16:0/16:0/0:0); CDP-DG(15:0/15:1(11Z)); CDP-DG(15:1(9Z)/27:1(11Z)); PA(15:0/15:1(11Z)); PGP(15:0/15:1(11Z)); PG(15:0/15:1(11Z)); Glycerone phosphate

## Reactions of these enzymes among the pathway's metabolites
1. PA(15:0/15:1(11Z)) + Hydrogen Ion + Cytidine triphosphate => Pyrophosphate + CDP-DG(15:0/15:1(11Z)); enzyme: Phosphatidate cytidylyltransferase (CDS1), Phosphatidate cytidylyltransferase, mitochondrial (TAM41)
2. CDP-DG(15:0/15:1(11Z)) + Glycerol 3-phosphate => PGP(15:0/15:1(11Z)) + Hydrogen Ion + Cytidine monophosphate; enzyme: CDP-diacylglycerol--glycerol-3-phosphate 3-phosphatidyltransferase (PGS1)
3. PGP(15:0/15:1(11Z)) + Water => Phosphate + PG(15:0/15:1(11Z)); enzyme: Phosphatidylglycerophosphatase GEP4, mitochondrial (GEP4)
4. PG(15:0/15:1(11Z)) + CDP-DG(15:1(9Z)/27:1(11Z)) => Cytidine monophosphate + Hydrogen Ion + CL(15:0/15:1(11Z)/15:1(9Z)/27:1(11Z)); enzyme: Cardiolipin synthase (CRD1)
5. CL(15:0/15:1(11Z)/15:1(9Z)/27:1(11Z)) => 1-MLCL(0:0/16:0/16:0/16:0); enzyme: Cld1p (N1P9W4)
6. 2-MLCL(16:0/16:0/16:0/0:0) => CL(15:0/15:1(11Z)/15:1(9Z)/27:1(11Z)); enzyme: Taz1p (N1NWI7)

Pathway: Cardiolipin Biosynthesis CL(15:0/15:1(11Z)/15:1(9Z)/27:1(11Z)) (PW011509)